Gut microbiome atlas model msp_0065: Tryptophan metabolism
Organism: [Ruminococcus] sp. CAG:17 / Blautia sp. 2789STDY5608880 (metagenomic species pangenome msp_0065)
6 reactions.
The model file names no subsystems; reactions are grouped by the subsystem or pathway that their identifiers have in BiGG, VMH, KEGG or MetaCyc, so a group may be only a fragment of its pathway.

1. L-Tryptophan:2-oxoglutarate aminotransferase (rxn00483), EC 2.6.1.27
   2-Oxoglutarate + L-Tryptophan <=> L-Glutamate + Indolepyruvate  (cytosol)

2. 5-Hydroxy-L-tryptophan:2-oxoglutarate aminotransferase (rxn01947), EC 2.6.1.27
   2-Oxoglutarate + 5-Hydroxy-L-tryptophan <=> L-Glutamate + 5-Hydroxyindolepyruvate  (cytosol)

3. Indole-3-acetaldehyde:NAD+ oxidoreductase (rxn01937), EC 1.2.1.3
   H2O + NAD + Indoleacetaldehyde => NADH + 2 H+ + Indoleacetate  (cytosol)

4. Indole-3-acetamide amidohydrolase (rxn02222), EC 3.5.1.4
   H2O + Indole-3-acetamide => NH3 + Indoleacetate  (cytosol)

5. 5-Hydroxyindoleacetaldehyde:NAD+ oxidoreductase (rxn03354), EC 1.2.1.3
   H2O + NAD + 5-Hydroxyindoleacetaldehyde => NADH + 2 H+ + 5-Hydroxyindoleacetate  (cytosol)

6. 5-Hydroxykynurenine:2-oxoglutarate aminotransferase (rxn11632), EC 2.6.1.27
   5-Hydroxykynurenine + 2-Oxo acid <=> H+ + 4-(2-Amino-5-hydroxyphenyl)-2,4-dioxobutanoate + Amino acid  (cytosol)